Folate biosynthesis - Lactococcus garvieae ATCC 49156
KEGG pathway lgr00790
Organism: Lactococcus garvieae ATCC 49156 (Prokaryotes > Bacteria > Bacilli > Lactococcus)
The steps and any description are KEGG's general ones. This genome's genes are matched to them by orthology.
Class: Metabolism > Metabolism of cofactors and vitamins

[Tetrahydrofolate biosynthesis, GTP => THF (module M00126, complete in this genome)]
1. GTP => Formamidopyrimidine nucleoside triphosphate. GTP + H2O <=> Formamidopyrimidine nucleoside triphosphate (R00428, EC 3.5.4.16). Catalysed by GTP cyclohydrolase IA: LCGT_1027.
2. Formamidopyrimidine nucleoside triphosphate => 2,5-Diaminopyrimidine nucleoside triphosphate. Formamidopyrimidine nucleoside triphosphate + H2O <=> 2,5-Diaminopyrimidine nucleoside triphosphate + Formate (R05046, EC 3.5.4.16). Catalysed by GTP cyclohydrolase IA: LCGT_1027.
3. 2,5-Diaminopyrimidine nucleoside triphosphate <=> 2,5-Diamino-6-(5'-triphosphoryl-3',4'-trihydroxy-2'-oxopentyl)-amino-4-oxopyrimidine (R05048, EC 3.5.4.16). Catalysed by GTP cyclohydrolase IA: LCGT_1027.
4. 2,5-Diamino-6-(5'-triphosphoryl-3',4'-trihydroxy-2'-oxopentyl)-amino-4-oxopyrimidine => 7,8-Dihydroneopterin 3'-triphosphate. 7,8-Dihydroneopterin 3'-triphosphate + H2O <=> 2,5-Diamino-6-(5'-triphosphoryl-3',4'-trihydroxy-2'-oxopentyl)-amino-4-oxopyrimidine (R04639, EC 3.5.4.16). Catalysed by GTP cyclohydrolase IA: LCGT_1027.
5. 7,8-Dihydroneopterin 3'-triphosphate => Dihydroneopterin phosphate. 7,8-Dihydroneopterin 3'-triphosphate + H2O <=> Dihydroneopterin phosphate + Diphosphate (R04638, EC 3.6.1.67). Catalysed by dihydroneopterin triphosphate pyrophosphohydrolase: LCGT_1025.
6. Dihydroneopterin phosphate => 7,8-Dihydroneopterin. Reaction R04621. No gene is listed for this step.
7. 7,8-Dihydroneopterin => 6-(Hydroxymethyl)-7,8-dihydropterin. 7,8-Dihydroneopterin <=> Glycolaldehyde + 6-(Hydroxymethyl)-7,8-dihydropterin (R03504, EC 4.1.2.25). Catalysed by 7,8-dihydroneopterin aldolase/epimerase/oxygenase: LCGT_1028.
8. 6-(Hydroxymethyl)-7,8-dihydropterin => 6-Hydroxymethyl-7,8-dihydropterin diphosphate. ATP + 6-(Hydroxymethyl)-7,8-dihydropterin <=> AMP + 6-Hydroxymethyl-7,8-dihydropterin diphosphate (R03503, EC 2.7.6.3). Catalysed by 2-amino-4-hydroxy-6-hydroxymethyldihydropteridine diphosphokinase: LCGT_1027.
9. From the product of step 7: 6-(Hydroxymethyl)-7,8-dihydropterin => Dihydropteroate. 6-(Hydroxymethyl)-7,8-dihydropterin + 4-Aminobenzoate <=> Dihydropteroate + H2O (R03066, EC 2.5.1.15). Catalysed by dihydropteroate synthase: LCGT_1026.
10. From the product of step 8: 6-Hydroxymethyl-7,8-dihydropterin diphosphate => Dihydropteroate. 6-Hydroxymethyl-7,8-dihydropterin diphosphate + 4-Aminobenzoate <=> Diphosphate + Dihydropteroate (R03067, EC 2.5.1.15). Catalysed by dihydropteroate synthase: LCGT_1026.
11. Dihydropteroate => Dihydrofolate. ATP + Dihydropteroate + L-Glutamate <=> ADP + Orthophosphate + Dihydrofolate (R02237, EC 6.3.2.12, 6.3.2.17). Catalysed by dihydrofolate synthase / folylpolyglutamate synthase: LCGT_1024.
12. Dihydrofolate <=> Tetrahydrofolate. Tetrahydrofolate + NAD+ <=> Dihydrofolate + NADH + H+ (R00936, EC 1.5.1.3). Catalysed by dihydrofolate reductase: LCGT_1032. Alternatively: Tetrahydrofolate + NADP+ <=> Dihydrofolate + NADPH + H+ (R00939, EC 1.5.1.3). Catalysed by dihydrofolate reductase: LCGT_1032.

[Further reactions]
7,8-Dihydroneopterin => 7,8-Dihydroxanthopterin. 7,8-Dihydroneopterin + Oxygen <=> 7,8-Dihydroxanthopterin + Formate + Glycolaldehyde (R11037, EC 1.13.11.81). Catalysed by 7,8-dihydroneopterin aldolase/epimerase/oxygenase: LCGT_1028.
7,8-Dihydroneopterin <=> 7,8-Dihydromonapterin (R11073, EC 5.1.99.8). Catalysed by 7,8-dihydroneopterin aldolase/epimerase/oxygenase: LCGT_1028.
Dihydrofolate <=> Folate. Dihydrofolate + NAD+ <=> Folate + NADH + H+ (R02235, EC 1.5.1.3). Catalysed by dihydrofolate reductase: LCGT_1032.
Folate => Tetrahydrofolate. Tetrahydrofolate + 2 NAD+ <=> Folate + 2 NADH + 2 H+ (R00937, EC 1.5.1.3). Catalysed by dihydrofolate reductase: LCGT_1032.
Tetrahydrofolate <=> THF-L-glutamate. ATP + Tetrahydrofolate + L-Glutamate <=> ADP + Orthophosphate + THF-L-glutamate (R00942, EC 6.3.2.17). Catalysed by dihydrofolate synthase / folylpolyglutamate synthase: LCGT_1024.
Folate => Tetrahydrofolate. Tetrahydrofolate + 2 NADP+ <=> Folate + 2 NADPH + 2 H+ (R00940, EC 1.5.1.3). Catalysed by dihydrofolate reductase: LCGT_1032.
Dihydrofolate <=> Folate. Dihydrofolate + NADP+ <=> Folate + NADPH + H+ (R02236, EC 1.5.1.3). Catalysed by dihydrofolate reductase: LCGT_1032.
7,8-Dihydrobiopterin => Tetrahydrobiopterin. Tetrahydrobiopterin + NADP+ <=> 7,8-Dihydrobiopterin + NADPH + H+ (R11765, EC 1.5.1.3). Catalysed by dihydrofolate reductase: LCGT_1032.
THF-polyglutamate <=> THF-polyglutamate. ATP + THF-polyglutamate(n) + L-Glutamate <=> ADP + Orthophosphate + THF-polyglutamate(n+1) (R04241, EC 6.3.2.17). Catalysed by dihydrofolate synthase / folylpolyglutamate synthase: LCGT_1024.

[Modules complete in this genome]
Tetrahydrofolate biosynthesis, GTP => THF (M00126)
